One subsystem of Lyngbya_aestuarii_BL_J01_net_KBase_model (jackmeersman/ComputationalBiologyResearch), a genome-scale metabolic model of Lyngbya aestuarii: 8 reactions and 12 genes.
The model file names no subsystems; reactions are grouped by the subsystem or pathway that their identifiers have in BiGG, VMH, KEGG or MetaCyc, so a group may be only a fragment of its pathway.

1. phosphate oxaloacetate carboxy lyase adding phosphatephosphoenolpyruvate forming, EC 4.1.1.31
   Phosphate + Oxaloacetate + H+ ⇌ H2O + CO2 + Phosphoenolpyruvate  (cytosol_0)
   Genes: kb|g.210635.CDS.4532 or kb|g.210635.CDS.4058

2. (S)-Lactate:ferricytochrome-c 2-oxidoreductase, EC 1.1.2.3
   2 Cytochrome c3+ + L-Lactate ⇌ Pyruvate + 2 H+ + 2 Cytochrome c2+  (cytosol_0)
   Genes: kb|g.210635.CDS.1434

3. ATP:pyruvate,water phosphotransferase, EC 2.7.9.2
   H2O + ATP + Pyruvate → Phosphate + AMP + Phosphoenolpyruvate + 3 H+  (cytosol_0)
   Genes: kb|g.210635.CDS.2286 or kb|g.210635.CDS.4394 or kb|g.210635.CDS.2676

4. Acetyl phosphate phosphohydrolase, EC 3.6.1.7
   H2O + Acetylphosphate → Phosphate + Acetate + H+  (cytosol_0)
   Genes: kb|g.210635.CDS.3639

5. (S)-Malate:NADP+ oxidoreductase(oxaloacetate-decarboxylating), EC 1.1.1.40
   NADP + L-Malate → NADPH + CO2 + Pyruvate  (cytosol_0)
   Genes: kb|g.210635.CDS.3653

6. S lactate acetaldehyde lyase formate forming, EC 4.1.2.36
   L-Lactate ⇌ Formate + Acetaldehyde  (cytosol_0)
   Genes: kb|g.210635.CDS.2761

7. S Lactoylglutathione hydrolase, EC 3.1.2.6
   H2O + (R)-S-Lactoylglutathione → GSH + H+ + D-Lactate  (cytosol_0)
   Genes: kb|g.210635.CDS.5869

8. S Lactoylglutathione methylglyoxal lyase isomerizing, EC 4.4.1.5
   (R)-S-Lactoylglutathione ⇌ GSH + 2-Oxopropanal  (cytosol_0)
   Genes: kb|g.210635.CDS.3482 or kb|g.210635.CDS.4732

Genes: kb|g.210635.CDS.2286, kb|g.210635.CDS.4394, kb|g.210635.CDS.2676, kb|g.210635.CDS.4532, kb|g.210635.CDS.4058, kb|g.210635.CDS.1434, kb|g.210635.CDS.3639, kb|g.210635.CDS.3653, kb|g.210635.CDS.2761, kb|g.210635.CDS.5869, kb|g.210635.CDS.3482, kb|g.210635.CDS.4732

Subsystem: Pyruvate metabolism